L-phenylalanine degradation IV (mammalian, via side chain) in Ectocarpus
Subsystem of phaeogem Ectocarpus sp2 MALE, a genome-scale metabolic model of Ectocarpus. It holds 4 reactions and 24 genes.

1. L-Phenylalanine carboxy-lyase
   L-phenylalanine + H+ → 2-phenylethylamine + CO2  (cytosol)
   Genes: (Ecto_sp2_M_contig3274_8653_1) or (Ecto_sp2_M_contig106_474_1) or (Ecto_sp2_M_contig15243_3481_1) or (Ecto_sp2_M_contig106_475_1 and Ecto_sp2_M_contig106_474_1) or (Ecto_sp2_M_contig8011_15013_1) or (Ecto_sp2_M_contig106_475_1) or (Ecto_sp2_M_contig2973_8047_1)

2. phenylethylamine oxidase
   2-phenylethylamine + dioxygen + H2O → phenylacetaldehyde + ammonium + hydrogen peroxide  (cytosol)
   Genes: (Ecto_sp2_M_contig102_182_1) or (Ecto_sp2_M_contig10699_550_1) or (Ecto_sp2_M_contig3205_8536_1) or (Ecto_sp2_M_contig2313_6460_1) or (Ecto_sp2_M_contig418_10202_1) or (Ecto_sp2_M_contig2495_6942_1) or (Ecto_sp2_M_contig5156_11618_1) or (Ecto_sp2_M_contig552_12130_1) or (Ecto_sp2_M_contig16499_4081_1)

3. L-Phenylalanine:2-oxoglutarate aminotransferase
   L-phenylalanine + 2-oxoglutarate ⇌ 3-phenyl-2-oxopropanoate + L-glutamate  (cytosol)
   Genes: (Ecto_sp2_M_contig253_7042_1) or (Ecto_sp2_M_contig1428_2985_1) or (Ecto_sp2_M_contig131_2240_1) or (Ecto_sp2_M_contig869_15672_1)

4. 2-oxo-3-phenylpropanoate dioxygenase
   3-phenyl-2-oxopropanoate + dioxygen → (2-hydroxyphenyl)acetate + CO2  (cytosol)
   Genes: (Ecto_sp2_M_contig9382_16301_1) or (Ecto_sp2_M_contig15282_3502_1 and Ecto_sp2_M_contig9505_16419_1) or (Ecto_sp2_M_contig17402_4493_1) or (Ecto_sp2_M_contig9505_16419_1) or (Ecto_sp2_M_contig336_8811_1) or (Ecto_sp2_M_contig15282_3502_1)